Biosynthesis of 12-, 14- and 16-membered macrolides in Bacillus cereus BAG2O 1
Subsystem of AGORA2 Bacillus cereus BAG2O 1, a genome-scale metabolic model of Bacillus cereus BAG2O 1, version 2.01. It holds 3 reactions and 2 genes.

1. S-Adenosyl-L-methionine: Avermectin B2b aglycone methyltransferase (AAGLYMT)
   Avermectin B2b aglycone + S-Adenosyl-L-methionine <=> S-Adenosyl-L-homocysteine + Avermectin A2b aglycone + H+  (cytosol)
   Genes: ICO_RS05435 or WP_016082457.1

2. S-Adenosyl-L-methionine: Avermectin B1a aglycone methyltransferase (AAMT)
   Avermectin B1a aglycone + S-Adenosyl-L-methionine <=> S-Adenosyl-L-homocysteine + Avermectin A1a aglycone + H+  (cytosol)
   Genes: WP_016082457.1 or ICO_RS05435

3. S-Adenosyl-L-methionine:  Avermectin B1b aglycone methyltransferase (AAMTHT)
   Avermectin B1b aglycone + S-Adenosyl-L-methionine <=> S-Adenosyl-L-homocysteine + Avermectin A1b aglycone + H+  (cytosol)
   Genes: ICO_RS05435 or WP_016082457.1

Genes: ICO_RS05435, WP_016082457.1